One subsystem of Nostoc-punctiforme (paromita98/RECONSTRUCTION-OF-GENOME-SCALE-METABOLIC-MODEL), a genome-scale metabolic model of Nostoc punctiforme: 9 reactions and 11 genes.

1. L-lysine carboxy-lyase (cadaverine-forming), EC 4.1.1.18
   H+ + L-Lysine → CO2 + Cadaverine  (cytosol)
   KEGG R00462; MetaNetX MNXR101256

2. 3-aminopropanal:NAD+ oxidoreductase, EC 1.2.1.3, 1.1.1.70
   2 H+ + NADH + beta-Alanine ⇌ H2O + NAD + 3-Aminopropanal  (cytosol)
   Genes: NC_010628_1_1438406_1439881 or NC_010628_1_6551287_6552795 or NC_010628_1_981508_982773
   KEGG R00904; MetaNetX MNXR95748

3. putrescine:2-oxoglutarate aminotransferase, EC 2.6.1.82
   2-Oxoglutarate + Putrescine → L-Glutamate + 4-Aminobutanal  (cytosol)
   Genes: NC_010628_1_2377474_2378652 or NC_010628_1_6144831_6143620
   KEGG R01155; MetaNetX MNXR103337

4. 5-Aminopentanoate:2-oxoglutarate aminotransferase, EC 2.6.1.48
   2-Oxoglutarate + 5-Aminopentanoate ⇌ L-Glutamate + 5-Oxopentanoate  (cytosol)
   Genes: NC_010628_1_2377417_2378664 or NC_010628_1_6144771_6143614
   KEGG R02274; MetaNetX MNXR95904

5. glutarate-semialdehyde:NAD+ oxidoreductase, EC 1.2.1.20
   H2O + NAD + 5-Oxopentanoate ⇌ 2 H+ + NADH + Glutarate  (cytosol)
   Genes: NC_010628_1_1438421_1439863 or NC_010628_1_4071061_4069730 or NC_010628_1_5750450_5749086 or NC_010628_1_6551287_6552795
   KEGG R02401; MetaNetX MNXR102248

6. 4-aminobutanal:NAD+ 1-oxidoreductase, EC 1.2.1.3, 1.1.1.70
   H2O + NAD + 4-Aminobutanal → 2 H+ + NADH + GABA  (cytosol)
   Genes: NC_010628_1_1438439_1439884 or NC_010628_1_6551287_6552795 or NC_010628_1_981508_982773
   KEGG R02549; MetaNetX MNXR95191

7. rxn05118, EC 2.6.1.82
   4-Aminobutanal ⇌ H2O + 1-Pyrroline  (cytosol)
   Genes: NC_010628_1_2377474_2378652 or NC_010628_1_6144831_6143620
   KEGG R07408; MetaNetX MNXR103470

8. 1-pyrroline dehydrogenase, EC 1.2.1.19, 1.5.1.35
   2 H2O + NAD + 1-Pyrroline → 2 H+ + NADH + GABA  (cytosol)
   MetaNetX MNXR114986

9. succinyl-CoA:3-hydroxy-3-methylglutarate CoA-transferase, EC 2.8.3.13
   Succinyl-CoA + Meglutol ⇌ Succinate + HMG-CoA  (cytosol)
   KEGG R02084; MetaNetX MNXR107306

Genes: NC_010628_1_1438406_1439881, NC_010628_1_6551287_6552795, NC_010628_1_981508_982773, NC_010628_1_2377474_2378652, NC_010628_1_6144831_6143620, NC_010628_1_2377417_2378664, NC_010628_1_6144771_6143614, NC_010628_1_1438421_1439863, NC_010628_1_4071061_4069730, NC_010628_1_5750450_5749086, NC_010628_1_1438439_1439884

Subsystem: L-lysine degradation X